A KEGG organism pathway
Organism: Methanothermobacter sp. MT-2 (Prokaryotes > Archaea > Methanobacteriota > Methanothermobacter)
Projected from a reference pathway through KEGG orthologs, so not all of it need apply to this organism.

Reactions:
- 2-Oxoadipate => Glutaryl-CoA. 2-Oxoadipate + CoA + NAD+ <=> Glutaryl-CoA + CO2 + NADH + H+ (R01933, EC 1.2.1.-). Catalysed by dihydrolipoyl dehydrogenase: METMT2_1484.
- Acetoacetyl-CoA => Acetyl-CoA. 2 Acetyl-CoA <=> CoA + Acetoacetyl-CoA (R00238, EC 2.3.1.9). Catalysed by acetyl-CoA C-acetyltransferase: METMT2_0860.

Name of this pathway: Tryptophan metabolism - Methanothermobacter sp. MT-2
KEGG pathway metz00380
Class: Metabolism > Amino acid metabolism
